De Novo Triacylglycerol Biosynthesis TG(22:1(13Z)/18:1(9Z)/20:4(8Z,11Z,14Z,17Z)) (PW138579)

Organism: Mus musculus
Category: Metabolic
Propagated by homology from PW024424

Summary:
A triglyceride (TG, triacylglycerol, TAG, or triacylglyceride) is an ester derived from glycerol and three fatty acids. Triglycerides are the main constituents of body fat in humans and other animals, as well as vegetable fat. They are also present in the blood to enable the bidirectional transference of adipose fat and blood glucose from the liver, and are a major component of human skin oils. (Wikipedia) De novo biosynthesis of triglycerides is also known as the phosphatidic acid pathway, and it is mainly associated with the liver and adipose tissue. All membrane-localized enzymes are coloured dark green in the image. First, dihydroxyacetone phosphate (or glycerone phosphate) from glycolysis is used by the cytosolic enzyme glycerol-3-phosphate dehydrogenase [NAD(+)] to synthesize sn-glycerol 3-phosphate. Second, the mitochondrial outer membrane enzyme glycerol-3-phosphate acyltransferase esterifies an acyl-group to the sn-1 position of sn-glycerol 3-phosphate to form 1-acyl-sn-glycerol 3-phosphate (lysophosphatidic acid or LPA). The next three steps are localized to the endoplasmic reticulum membrane. The enzyme 1-acyl-sn-glycerol-3-phosphate acyltransferase converts LPA into phosphatidic acid (1,2-diacyl-sn-glycerol 3-phosphate) by esterifying an acyl-group to the sn-2 position of the glycerol backbone. Next, magnesium-dependent phosphatidate phosphatase catalyzes the conversion of phosphatidic acid into diacylglycerol. Last, the enzyme diacylglycerol O-acyltransferase synthesizes triacylglycerol from diacylglycerol and a fatty acyl-CoA.

Reactions among these elements:
1. Dihydroxyacetone phosphate + NADH => Glycerol 3-phosphate + NAD; catalyst: Glycerol-3-phosphate dehydrogenase [NAD(+)], cytoplasmic (Gpd1)
2. Erucoyl-CoA + Glycerol 3-phosphate => Coenzyme A + LysoPA(22:1(13Z)/0:0); catalyst: Glycerol-3-phosphate acyltransferase (Gpam)
3. LysoPA(22:1(13Z)/0:0) + Oleoyl-CoA => Coenzyme A + PA(22:1(13Z)/18:1(9Z)); catalyst: 1-Acyl-sn-glycerol-3-phosphate acyltransferase
4. PA(22:1(13Z)/18:1(9Z)) + Water => DG(22:1(13Z)/18:1(9Z)/0:0) + Phosphate; catalyst: Phosphatidate phosphatase
5. DG(22:1(13Z)/18:1(9Z)/0:0) + Eicosatetraenoyl-CoA => TG(22:1(13Z)/18:1(9Z)/20:4(8Z,11Z,14Z,17Z)) + Coenzyme A; catalyst: Diacylglycerol O-acyltransferase

Proteins:
Glycerol-3-phosphate dehydrogenase [NAD(+)], cytoplasmic (Gpd1, P13707); Glycerol-3-phosphate dehydrogenase [NAD(+)], cytoplasmic (Gpd1, Q5DTS5); Glycerol-3-phosphate acyltransferase; 1-acyl-sn-glycerol-3-phosphate acyltransferase

Genes in the diagram:
Gpam, Agpat1, Lpin1, Dgat1

Metabolites:
Coenzyme A; DG(22:1(13Z)/18:1(9Z)/0:0); Dihydroxyacetone phosphate; Eicosatetraenoyl-CoA; Erucoyl-CoA; Glycerol 3-phosphate; Hydrogen Ion; LysoPA(22:1(13Z)/0:0); NAD; NADH; Oleoyl-CoA; PA(22:1(13Z)/18:1(9Z)); Phosphate; TG(22:1(13Z)/18:1(9Z)/20:4(8Z,11Z,14Z,17Z)); Water